De Novo Triacylglycerol Biosynthesis TG(14:0/24:0/20:1(11Z)) (SMP0167409, PW169078)

Organism: Rattus norvegicus
Category: Metabolite Pathway / Metabolic
Propagated by homology from SMP0016367

Summary
A triglyceride (TG, triacylglycerol, TAG, or triacylglyceride) is an ester derived from glycerol and three fatty acids. Triglycerides are the main constituents of body fat in humans and other animals, as well as vegetable fat. They are also present in the blood to enable the bidirectional transference of adipose fat and blood glucose from the liver, and are a major component of human skin oils. (Wikipedia) De novo biosynthesis of triglycerides is also known as the phosphatidic acid pathway, and it is mainly associated with the liver and adipose tissue. All membrane-localized enzymes are coloured dark green in the image. First, dihydroxyacetone phosphate (or glycerone phosphate) from glycolysis is used by the cytosolic enzyme glycerol-3-phosphate dehydrogenase [NAD(+)] to synthesize sn-glycerol 3-phosphate. Second, the mitochondrial outer membrane enzyme glycerol-3-phosphate acyltransferase esterifies an acyl-group to the sn-1 position of sn-glycerol 3-phosphate to form 1-acyl-sn-glycerol 3-phosphate (lysophosphatidic acid or LPA). The next three steps are localized to the endoplasmic reticulum membrane. The enzyme 1-acyl-sn-glycerol-3-phosphate acyltransferase converts LPA into phosphatidic acid (1,2-diacyl-sn-glycerol 3-phosphate) by esterifying an acyl-group to the sn-2 position of the glycerol backbone. Next, magnesium-dependent phosphatidate phosphatase catalyzes the conversion of phosphatidic acid into diacylglycerol. Last, the enzyme diacylglycerol O-acyltransferase synthesizes triacylglycerol from diacylglycerol and a fatty acyl-CoA.

Proteins
Glycerol-3-phosphate dehydrogenase [NAD(+)], cytoplasmic (Gpd1, Q5I0F4)

Metabolites
Coenzyme A; DG(14:0/24:0/0:0); Dihydroxyacetone phosphate; Glycerol 3-phosphate; Gondoyl-CoA; Hydrogen Ion; LysoPA(14:0/0:0); NAD; NADH; PA(14:0/24:0); Phosphate; Tetracosanoyl-CoA  ; Tetradecanoyl-CoA ; TG(14:0/24:0/20:1(11Z)); Water

Reactions among these elements
1. Dihydroxyacetone phosphate + NADH => Glycerol 3-phosphate + NAD; catalyst: Glycerol-3-phosphate dehydrogenase [NAD(+)], cytoplasmic
2. Tetradecanoyl-CoA  + Glycerol 3-phosphate => Coenzyme A + LysoPA(14:0/0:0); catalyst: Glycerol-3-phosphate acyltransferase (Gpat2), glycerol-3-phosphate acyltransferase
3. LysoPA(14:0/0:0) + Tetracosanoyl-CoA   => Coenzyme A + PA(14:0/24:0); catalyst: 1-Acyl-sn-glycerol-3-phosphate acyltransferase
4. PA(14:0/24:0) + Water => DG(14:0/24:0/0:0) + Phosphate; catalyst: Phosphatidate phosphatase
5. DG(14:0/24:0/0:0) + Gondoyl-CoA => TG(14:0/24:0/20:1(11Z)) + Coenzyme A; catalyst: Diacylglycerol O-acyltransferase

References
PMID 15057822, PMID 22673903